272947.5 (emmamglass/PATHGENN): Purine metabolism
Organism: Rickettsia prowazekii str. Madrid E
32 reactions and 25 genes.
The model file names no subsystems; reactions are grouped by the subsystem or pathway that their identifiers have in BiGG, VMH, KEGG or MetaCyc, so a group may be only a fragment of its pathway.
Identifiers like kon:CONE_0723 are KEGG genes, often of other species, which seem to stand in for this genome's matching genes.

reaction | equation | compartment | EC | gene rule | PMID
Gtp Diphosphokinase | GTP + ATP <=> AMP + Guanosine 5'-triphosphate,3'-diphosphate + 2 H+ | cytosol | 2.7.6.5 | kon:CONE_0723 | -
Guanosine-5'-Triphosphate,3'-Diphosphate Pyrophosphatase | H2O + Guanosine 5'-triphosphate,3'-diphosphate => Phosphate + H+ + Guanosine 3',5'-bis(diphosphate) | cytosol | 3.6.1.11, 3.6.1.40 | rpr:RP294 or tid:Thein_0147 | -
Guanosine-3',5'-bis(diphosphate) 3'-pyrophosphohydrolase | Guanosine 3',5'-bis(diphosphate) + H2O => GDP + PPi | cytosol | 3.1.7.2 | rfe:RF_0438 or rbe:RBE_0806 | -
XTP pyrophosphohydrolase | XTP + H2O => XMP + PPi + 2 H+ | cytosol | 3.6.1.-, 3.6.1.19, 3.6.1.66 | cst:CLOST_0588 | -
GTP diphosphohydrolase (diphosphate-forming) | H2O + GTP => GMP + PPi + 2 H+ | cytosol | 3.6.1.19, 3.6.1.8 | cst:CLOST_0588 | -
Guanylate Kinase | ATP + H+ + GMP <=> ADP + GDP | cytosol | 2.7.4.8 | rpr:RP765 | -
Adenylate Cyclase, Nucleus | ATP => cAMP + PPi + H+ | cytosol | 4.6.1.1 | aol:S58_15540 or lfs:HFV01_24045 or arp:NIES39_E02730 or lep:Lepto7376_4199 | -
Guanylate Cyclase, Nucleus | GTP => cGMP + PPi + H+ | cytosol | 4.6.1.1, 4.6.1.2 | aol:S58_15540 or lfs:HFV01_24045 or arp:NIES39_E02730 or lep:Lepto7376_4199 | -
Sulfate Adenylyltransferase | APS + PPi => Sulfate + ATP | cytosol | 2.7.7.4 | mpri:MP3633_1963 or sno:Snov_3279 or brc:BCCGELA001_32535 or pmob:HG718_01310 | -
Adenylylsulfate Kinase | ATP + APS <=> 3-phosphoadenylylsulfate + ADP + H+ | cytosol | 2.7.1.25 | sno:Snov_3279 or brc:BCCGELA001_32535 or pmob:HG718_01310 | -
2'-Deoxyguanosine 5'-diphosphate:oxidized-thioredoxin | GDP + trdrd <=> dGDP + H2O + trdox | cytosol | 1.17.4.1 | rpr:RP513 or rpr:RP512 | -
Dgdp Phosphotransferase | ATP + dGDP <=> ADP + dGTP | cytosol | 2.7.4.6 | rpr:RP055 | -
2'-Deoxyguanosine 5'-triphosphate diphosphohydrolase | dGTP + H2O => dGMP + PPi + 2 H+ | cytosol | 3.6.1.-, 3.6.1.19 | cst:CLOST_0588 | -
Dgmp Phosphotransferase | ATP + H+ + dGMP <=> ADP + dGDP | cytosol | 2.7.4.12, 2.7.4.8 | rpr:RP765 | -
dGTP triphosphohydrolase | H2O + dGTP <=> Deoxyguanosine + H+ + Triphosphate | cytosol | 3.1.5.1 | rpr:RP064 | -
2'-Deoxyadenosine 5'-diphosphate:oxidized-thioredoxin | ADP + trdrd <=> dADP + H2O + trdox | cytosol | 1.17.4.1 | rpr:RP513 or rpr:RP512 | -
Dadp Phosphotransferase | ATP + dADP <=> dATP + ADP | cytosol | 2.7.4.6 | rpr:RP055 | -
Atp:Damp Phosphotransferase | dAMP + ATP + H+ <=> ADP + dADP | cytosol | 2.7.4.11, 2.7.4.3 | rpr:RP638 | -
APS:ATP adenylyltransferase | ATP + APS => Sulfate + H+ + AppppA | cytosol | 2.7.7.53 | suli:C1J05_04215 | -
P1,P4-Bis(5'-Adenosyl)-Tetraphosphate Adenylohydrolase | AppppA + H2O <=> ATP + AMP + H+ | cytosol | 3.6.1.17, 3.6.1.61 | mhd:Marky_0630 | -
ADP:ATP adenylyltransferase | ATP + ADP => Phosphate + H+ + AppppA | cytosol | 2.7.7.53 | suli:C1J05_04215 | -
Guanine Deaminase | H2O + H+ + Guanine => XAN + NH3 | cytosol | 3.5.4.3 | rru:Rru_A0650 | -
Phosphoribosylaminoimidazole-Succinocarboxamide Synthetase | 5'-Phosphoribosyl-4-carboxy-5-aminoimidazole + ATP + L-Aspartate => SAICAR + ADP + Phosphate + 2 H+ | cytosol | 6.3.2.6 | rpr:RP220 | -
3.6.4.9-RXN | H2O + ATP => ADP + Phosphate + H+ | cytosol | 3.6.1.15, 3.6.1.3, 3.6.1.5 | tim:GMBLW1_08140 | -
ATP:IDP phosphotransferase | IDP + ATP <=> ADP + ITP | cytosol | 2.7.4.6 | rpr:RP055 | -
Inosine 5'-triphosphate pyrophosphohydrolase | ITP + H2O => IMP + PPi + 2 H+ | cytosol | 3.6.1.-, 3.6.1.19, 3.6.1.8 | cst:CLOST_0588 | -
ATP:ADP phosphatransferase | => | several | - | rpr:RP055 | - Closed in the default model.
Gdp Phosphotransferase | ATP + GDP <=> ADP + GTP | cytosol | 2.7.4.6 | rpr:RP055 | -
Atp:Didp Phosphotransferase | dIDP + ATP <=> dITP + ADP | cytosol | 2.7.4.6 | rpr:RP055 | -
2'-Deoxyinosine-5'-triphosphate pyrophosphohydrolase | dITP + H2O => dIMP + PPi + 2 H+ | cytosol | 3.6.1.-, 3.6.1.19 | cst:CLOST_0588 | -
Adenylokinase | ATP + AMP + H+ <=> 2 ADP | cytosol | 2.7.4.3 | rpr:RP638 | -
ATP:deoxyadenosine 5'-phosphotransferase | Deoxyadenosine + ATP <=> ADP + H+ + dAMP | cytosol | 2.7.1.76 | - | -